Pathway: Nicotinate and nicotinamide metabolism - Escherichia coli 55989 (EAEC)
KEGG pathway eck00760
Organism: Escherichia coli 55989 (EAEC) (Prokaryotes > Bacteria > Enterobacteria > Escherichia)
The steps and any description are KEGG's general ones. This genome's genes are matched to them by orthology.
Class: Metabolism > Metabolism of cofactors and vitamins

NAD biosynthesis, aspartate => quinolinate => NAD (module M00115, complete in this genome)
1. L-Aspartate => Iminoaspartate. L-Aspartate + Oxygen <=> Iminoaspartate + Hydrogen peroxide (R00481, EC 1.4.3.16). Catalysed by L-aspartate oxidase: nadB (EC55989_2863).
2. Iminoaspartate => Quinolinate. Quinolinate + 2 H2O + Orthophosphate <=> Iminoaspartate + Glycerone phosphate (R04292, EC 2.5.1.72). Catalysed by quinolinate synthase: nadA (EC55989_0729).
3. Quinolinate => Nicotinate D-ribonucleotide. Nicotinate D-ribonucleotide + Diphosphate + CO2 <=> Quinolinate + 5-Phospho-alpha-D-ribose 1-diphosphate (R03348, EC 2.4.2.19). Catalysed by nicotinate-nucleotide pyrophosphorylase (carboxylating): nadC (EC55989_0102).
4. Nicotinate D-ribonucleotide <=> Deamino-NAD+. ATP + Nicotinate D-ribonucleotide <=> Diphosphate + Deamino-NAD+ (R03005, EC 2.7.7.1, 2.7.7.18). Catalysed by nicotinate-nucleotide adenylyltransferase: nadD (EC55989_0631); HTH-type transcriptional regulator, transcriptional repressor of NAD biosynthesis genes: nadR (EC55989_5052).
5. Deamino-NAD+ => NAD+. ATP + Deamino-NAD+ + Ammonia <=> AMP + Diphosphate + NAD+ (R00189, EC 6.3.1.5). Catalysed by NAD+ synthase: nadE (EC55989_1908).

Further reactions
  Succinate semialdehyde => Succinate. Succinate semialdehyde + NAD+ + H2O <=> Succinate + NADH + H+ (R00713, EC 1.2.1.16, 1.2.1.24). Catalysed by succinate-semialdehyde dehydrogenase / glutarate-semialdehyde dehydrogenase: gabD (EC55989_2929); succinate-semialdehyde dehydrogenase: yneI (EC55989_1658).
  Succinate semialdehyde => Succinate. Succinate semialdehyde + NADP+ + H2O <=> Succinate + NADPH + H+ (R00714, EC 1.2.1.16, 1.2.1.79). Catalysed by succinate-semialdehyde dehydrogenase / glutarate-semialdehyde dehydrogenase: gabD; succinate-semialdehyde dehydrogenase: yneI.
  Nicotinate D-ribonucleotide <=> Nicotinate. Nicotinate D-ribonucleotide + Diphosphate + ADP + Orthophosphate <=> Nicotinate + 5-Phospho-alpha-D-ribose 1-diphosphate + ATP + H2O + H+ (R01724, EC 6.3.4.21). Catalysed by nicotinate phosphoribosyltransferase: pncB (EC55989_0980).
  Nicotinate D-ribonucleotide => Nicotinate D-ribonucleoside. Nicotinate D-ribonucleotide + H2O <=> Nicotinate D-ribonucleoside + Orthophosphate (R03346, EC 3.1.3.5). Catalysed by 5'-nucleotidase: nagD (EC55989_0661); 5'/3'-nucleotidase: surE (EC55989_3016); 5'-nucleotidase / UDP-sugar diphosphatase: ushA (EC55989_0493).
  Nicotinate D-ribonucleoside <=> Nicotinate. Nicotinate D-ribonucleoside + Orthophosphate <=> Nicotinate + alpha-D-Ribose 1-phosphate + H+ (R02295, EC 2.4.2.1). Catalysed by purine-nucleoside phosphorylase: xapA (EC55989_2696); purine-nucleoside phosphorylase: deoD (EC55989_5046).
  Deamino-NAD+ => Nicotinate D-ribonucleotide. Deamino-NAD+ + H2O <=> AMP + Nicotinate D-ribonucleotide (R03004, EC 3.6.1.22, 3.6.1.9). Catalysed by NAD+ diphosphatase: nudC (EC55989_4481); nucleoside triphosphate diphosphatase: mazG (EC55989_3056).
  Nicotinamide => Nicotinate. Nicotinamide + H2O <=> Nicotinate + Ammonia (R01268, EC 3.5.1.19). Catalysed by nicotinamidase/pyrazinamidase: pncA (EC55989_1937).
  NAD+ => Nicotinamide D-ribonucleotide. NAD+ + H2O <=> AMP + Nicotinamide D-ribonucleotide (R00103, EC 3.6.1.22, 3.6.1.9). Catalysed by NAD+ diphosphatase: nudC; nucleoside triphosphate diphosphatase: mazG.
  Nicotinamide D-ribonucleotide <=> NAD+. ATP + Nicotinamide D-ribonucleotide <=> Diphosphate + NAD+ (R00137, EC 2.7.7.1, 2.7.7.18). Catalysed by nicotinate-nucleotide adenylyltransferase: nadD; HTH-type transcriptional regulator, transcriptional repressor of NAD biosynthesis genes: nadR.
  NAD+ => NADP+. ATP + NAD+ <=> ADP + NADP+ (R00104, EC 2.7.1.23). Catalysed by NAD+ kinase: yfjB (EC55989_2903).
  NAD+ <=> NADP+. NADPH + NAD+ <=> NADP+ + NADH (R00112, EC 1.6.1.1). Catalysed by NAD(P) transhydrogenase: sthA (EC55989_4447).
  NAD+ => Nicotinamide. NAD+ + Histone N6-acetyl-L-lysine + H2O <=> Nicotinamide + Histone-L-lysine + O-Acetyl-ADP-ribose + H+ (R10633, EC 2.3.1.286). Catalysed by NAD-dependent protein deacetylase/lipoamidase: cobB (EC55989_1232).
  NAD+ => Nicotinamide. NAD+ + Protein N6-acetyl-L-lysine + H2O <=> Nicotinamide + Protein lysine + O-Acetyl-ADP-ribose + H+ (R10634, EC 2.3.1.286). Catalysed by NAD-dependent protein deacetylase/lipoamidase: cobB.
  NAD+ <=> NADP+. NADPH + NAD+ + H+ <=> NADP+ + NADH + H+ (R13176, EC 7.1.1.1). Catalysed by proton-translocating NAD(P)+ transhydrogenase subunit alpha: pntA (EC55989_1768); proton-translocating NAD(P)+ transhydrogenase subunit beta: pntB (EC55989_1767).
  Nicotinamide D-ribonucleotide => Nicotinate D-ribonucleotide. Nicotinamide D-ribonucleotide + H2O <=> Nicotinate D-ribonucleotide + Ammonia (R02322, EC 3.5.1.42). Catalysed by nicotinamide-nucleotide amidase: ygaD (EC55989_2962).
  Nicotinamide D-ribonucleotide => Nicotinamide-beta-riboside. Nicotinamide D-ribonucleotide + H2O <=> Nicotinamide-beta-riboside + Orthophosphate (R02323, EC 3.1.3.5). Catalysed by 5'-nucleotidase: nagD; 5'/3'-nucleotidase: surE; 5'-nucleotidase / UDP-sugar diphosphatase: ushA.
  Nicotinamide-beta-riboside <=> Nicotinamide. Nicotinamide-beta-riboside + Orthophosphate <=> Nicotinamide + alpha-D-Ribose 1-phosphate (R02294, EC 2.4.2.1). Catalysed by purine-nucleoside phosphorylase: xapA; purine-nucleoside phosphorylase: deoD.
  Nicotinamide-beta-riboside => Nicotinamide D-ribonucleotide. ATP + Nicotinamide-beta-riboside <=> ADP + Nicotinamide D-ribonucleotide (R02324, EC 2.7.1.22). Catalysed by HTH-type transcriptional regulator, transcriptional repressor of NAD biosynthesis genes: nadR.

Compounds on the reference map, across all species
NAD+; NADP+; Pyruvate; Succinate; L-Aspartate; Glycerone phosphate; Fumarate; Nicotinamide; Propanoate; Succinate semialdehyde; Nicotinate; 4-Aminobutanoate; Nicotinamide D-ribonucleotide; Nicotine; Deamino-NAD+; 2,3-Dimethylmaleate; 6-Hydroxynicotinate; (S)-6-Hydroxynicotine; 2,5-Dihydroxypyridine; Nicotinate D-ribonucleotide; 6-Hydroxypseudooxynicotine; Maleic acid; Maleamate; Methylitaconate; 1-Methylnicotinamide; 2-Methyleneglutarate; (R)-6-Hydroxynicotine; 2,6-Dihydroxypyridine; Nicotinamide-beta-riboside; 2,3,6-Trihydroxypyridine; (2R,3S)-2,3-Dimethylmalate; Quinolinate; 6-Oxo-1,4,5,6-tetrahydronicotinate; Nicotinurate; Iminoaspartate; Nicotinate D-ribonucleoside; N1-Methyl-2-pyridone-5-carboxamide; N1-Methyl-4-pyridone-5-carboxamide; 1-Methylpyrrolinium; 2,6-Dihydroxynicotinate; 2,6-Dihydroxypseudooxynicotine; 4-Methylaminobutyrate; 2,6-Dihydroxy-N-methylmyosmine; Blue pigment; 2-Formylglutarate; (R)-Nicotine; (S)-2-(Hydroxymethyl)glutarate; N-Formylmaleamic acid; 4-Oxo-1-(3-pyridyl)-1-butanone; 3-Succinoylpyridine; 6-Hydroxy-3-succinoylpyridine; Pseudooxynicotine; 3,3'-Bipyridine-2,2',5,5',6,6'-hexol; 5-(N-Methyl-4,5-dihydro-1H-pyrrol-2-yl)pyridin-2-ol; N-Methylmyosmine

Modules complete in this genome
  NAD biosynthesis, aspartate => quinolinate => NAD (M00115)

Related pathways
  Citrate cycle (TCA cycle); Alanine, aspartate and glutamate metabolism; Tryptophan metabolism; Pyruvate metabolism; C5-Branched dibasic acid metabolism
